Carnitine shuttle (cytosolic) in Homo sapiens
Subsystem of blankName (saracardoso/Metabolic_Models), a genome-scale metabolic model of Homo sapiens. It holds 56 reactions and 3 genes.

1. MAR02591, EC 2.3.1.21
   CoA + O-acetylcarnitine <-> acetyl-CoA + L-carnitine  (cytosol)
   Genes: CPT1A or CPT1C or CPT1B
   Evidence: PMID 14598172, 2351134, 6361812, 8132483

2. MAR00159, EC 2.3.1.21
   butyryl-CoA + L-carnitine <-> CoA + O-butanoylcarnitine  (cytosol)
   Genes: CPT1A or CPT1C or CPT1B
   Evidence: PMID 12133002, 4475632, 5810070

3. MAR02599, EC 2.3.1.21
   CoA + malonyl-carnitin <-> L-carnitine + malonyl-CoA  (cytosol)
   Genes: CPT1A or CPT1C or CPT1B
   Evidence: PMID 1735445, 1988962, 2355017, 6361812, 7892212

4. MAR02602, EC 2.3.1.21
   CoA + dodecanoylcarnitine <-> lauroyl-CoA + L-carnitine  (cytosol)
   Genes: CPT1A or CPT1C or CPT1B

5. MAR02611, EC 2.3.1.21
   (9E)-tetradecenoyl-CoA + L-carnitine <-> CoA + tetradecenoylcarnitine(5)  (cytosol)
   Genes: CPT1A or CPT1C or CPT1B

6. MAR02614, EC 2.3.1.21
   (7Z)-tetradecenoyl-CoA + L-carnitine -> CoA + tetradecenoylcarnitine(7)  (cytosol)
   Genes: CPT1A or CPT1C or CPT1B Closed in the default model.

7. MAR02620, EC 2.3.1.21
   5-tetradecenoyl-CoA + L-carnitine -> CoA + tetradecenoylcarnitine(9)  (cytosol)
   Genes: CPT1A or CPT1C or CPT1B Closed in the default model.

8. MAR02623, EC 2.3.1.21
   CoA + pentadecanoylcarnitine <-> L-carnitine + pentadecanoyl-CoA  (cytosol)
   Genes: CPT1A or CPT1C or CPT1B

9. MAR02626, EC 2.3.1.21
   CoA + L-palmitoylcarnitine <-> L-carnitine + palmitoyl-CoA  (cytosol)
   Genes: CPT1A or CPT1C or CPT1B
   Evidence: PMID 1735445, 1988962, 2355017, 6361812, 7892212, 14517221, 9691089, 11790793, 14711372, 11356169, 9344464

10. MAR02633, EC 2.3.1.21
   7-hexadecenoyl-CoA + L-carnitine -> CoA + hexadecenoylcarnitine(9)  (cytosol)
   Genes: CPT1A or CPT1C or CPT1B Closed in the default model.

11. MAR02642, EC 2.3.1.21
   CoA + heptadecanoylcarnitine <-> heptadecanoyl-CoA + L-carnitine  (cytosol)
   Genes: CPT1A or CPT1C or CPT1B

12. MAR02648, EC 2.3.1.21
   (10Z)-heptadecenoyl-CoA + L-carnitine -> CoA + heptadecenoylcarnitine(7)  (cytosol)
   Genes: CPT1A or CPT1C or CPT1B Closed in the default model.

13. MAR02651, EC 2.3.1.21
   9-heptadecenoyl-CoA + L-carnitine -> CoA + heptadecenoylcarnitine(8)  (cytosol)
   Genes: CPT1A or CPT1C or CPT1B Closed in the default model.

14. MAR02654, EC 2.3.1.21
   CoA + stearoylcarnitine <-> L-carnitine + stearoyl-CoA  (cytosol)
   Genes: CPT1A or CPT1C or CPT1B

15. MAR02657, EC 2.3.1.21
   (13Z)-octadecenoyl-CoA + L-carnitine -> CoA + octadecenoylcarnitine(5)  (cytosol)
   Genes: CPT1A or CPT1C or CPT1B Closed in the default model.

16. MAR02666, EC 2.3.1.21
   (9E)-octadecenoyl-CoA + L-carnitine -> (9E)-octadecenoylcarnitine + CoA  (cytosol)
   Genes: CPT1A or CPT1C or CPT1B Closed in the default model.

17. MAR02669, EC 2.3.1.21
   (7Z)-octadecenoyl-CoA + L-carnitine -> CoA + octadecenoylcarnitine(11)  (cytosol)
   Genes: CPT1A or CPT1C or CPT1B Closed in the default model.

18. MAR02672, EC 2.3.1.21
   (6Z,9Z)-octadecadienoyl-CoA + L-carnitine <-> (6Z,9Z)-octadecadienoylcarnitine + CoA  (cytosol)
   Genes: CPT1A or CPT1C or CPT1B

19. MAR02678, EC 2.3.1.21
   CoA + eicosanoylcarnitine <-> eicosanoyl-CoA + L-carnitine  (cytosol)
   Genes: CPT1A or CPT1C or CPT1B

20. MAR02681, EC 2.3.1.21
   (13Z)-eicosenoyl-CoA + L-carnitine <-> CoA + eicosenoylcarnitine(7)  (cytosol)
   Genes: CPT1A or CPT1C or CPT1B

21. MAR02684, EC 2.3.1.21
   (11Z)-eicosenoyl-CoA + L-carnitine -> CoA + eicosenoylcarnitine(9)  (cytosol)
   Genes: CPT1A or CPT1C or CPT1B Closed in the default model.

22. MAR02687, EC 2.3.1.21
   9-eicosenoyl-CoA + L-carnitine -> CoA + eicosenoylcarnitine(11)  (cytosol)
   Genes: CPT1A or CPT1C or CPT1B Closed in the default model.

23. MAR02690, EC 2.3.1.21
   (8Z,11Z)-eicosadienoyl-CoA + L-carnitine -> (8Z,11Z)-eicosadienoylcarnitine + CoA  (cytosol)
   Genes: CPT1A or CPT1C or CPT1B Closed in the default model.

24. MAR02693, EC 2.3.1.21
   (5Z,8Z,11Z)-eicosatrienoyl-CoA + L-carnitine -> (5Z,8Z,11Z)-eicosatrienoylcarnitine + CoA  (cytosol)
   Genes: CPT1A or CPT1C or CPT1B Closed in the default model.

25. MAR02699, EC 2.3.1.21
   CoA + heneicosanoylcarnitine <-> heneicosanoyl-CoA + L-carnitine  (cytosol)
   Genes: CPT1A or CPT1C or CPT1B

26. MAR02702, EC 2.3.1.21
   CoA + docosanoylcarnitine <-> docosanoyl-CoA + L-carnitine  (cytosol)
   Genes: CPT1A or CPT1C or CPT1B

27. MAR02705, EC 2.3.1.21
   (13Z)-docosenoyl-CoA + L-carnitine <-> CoA + docosenoylcarnitine  (cytosol)
   Genes: CPT1A or CPT1C or CPT1B

28. MAR02708, EC 2.3.1.21
   (11Z)-docosenoyl-CoA + L-carnitine -> CoA + docosenoylcarnitine(11)  (cytosol)
   Genes: CPT1A or CPT1C or CPT1B Closed in the default model.

29. MAR02714, EC 2.3.1.21
   (6Z,9Z,12Z,15Z)-octadecatetraenoyl-CoA + L-carnitine -> (6Z,9Z,12Z,15Z)-octadecatetraenoylcarnitine + CoA  (cytosol)
   Genes: CPT1A or CPT1C or CPT1B Closed in the default model.

30. MAR02717, EC 2.3.1.21
   (8Z,11Z,14Z,17Z)-eicosatetraenoyl-CoA + L-carnitine <-> (8Z,11Z,14Z,17Z)-eicosatetraenoylcarnitine + CoA  (cytosol)
   Genes: CPT1A or CPT1C or CPT1B

31. MAR02720, EC 2.3.1.21
   (5Z,8Z,11Z,14Z,17Z)-eicosapentaenoyl-CoA + L-carnitine <-> (5Z,8Z,11Z,14Z,17Z)-eicosapentaenoylcarnitine + CoA  (cytosol)
   Genes: CPT1A or CPT1C or CPT1B

32. MAR02726, EC 2.3.1.21
   (7Z,10Z,13Z,16Z,19Z)-docosapentaenoyl-CoA + L-carnitine <-> (7Z,10Z,13Z,16Z,19Z)-docosapentaenoylcarnitine + CoA  (cytosol)
   Genes: CPT1A or CPT1C or CPT1B

33. MAR02730, EC 2.3.1.21
   (4Z,7Z,10Z,13Z,16Z,19Z)-docosahexaenoyl-CoA + L-carnitine <-> CoA + docosahexaenoylcarnitine  (cytosol)
   Genes: CPT1A or CPT1C or CPT1B

34. MAR02733, EC 2.3.1.21
   (11Z,14Z,17Z)-eicosatrienoyl-CoA + L-carnitine -> (11Z,14Z,17Z)-eicosatrienoylcarnitine + CoA  (cytosol)
   Genes: CPT1A or CPT1C or CPT1B Closed in the default model.

35. MAR02736, EC 2.3.1.21
   13,16,19-docosatrienoyl-CoA + L-carnitine -> 13,16,19-docosatrienoylcarnitine + CoA  (cytosol)
   Genes: CPT1A or CPT1C or CPT1B Closed in the default model.

36. MAR02739, EC 2.3.1.21
   10,13,16,19-docosatetraenoyl-CoA + L-carnitine -> 10,13,16,19-docosatetraenoylcarnitine + CoA  (cytosol)
   Genes: CPT1A or CPT1C or CPT1B Closed in the default model.

37. MAR02742, EC 2.3.1.21
   CoA + linoleic-carnitine <-> L-carnitine + linoleoyl-CoA  (cytosol)
   Genes: CPT1A or CPT1C or CPT1B
   Evidence: PMID 1735445, 1988962, 2355017, 6361812, 7892212

38. MAR02746, EC 2.3.1.21
   CoA + gamma-linolenoylcarnitine <-> gamma-linolenoyl-CoA + L-carnitine  (cytosol)
   Genes: CPT1A or CPT1C or CPT1B

39. MAR02752, EC 2.3.1.21
   CoA + eicosatrienoylcarnitine <-> dihomo-gamma-linolenoyl-CoA + L-carnitine  (cytosol)
   Genes: CPT1A or CPT1C or CPT1B

40. MAR02759, EC 2.3.1.21
   (7Z,10Z,13Z,16Z)-docosatetraenoyl-CoA + L-carnitine <-> CoA + ocosatetraenoylcarnitine  (cytosol)
   Genes: CPT1A or CPT1C or CPT1B

41. MAR02762, EC 2.3.1.21
   (4Z,7Z,10Z,13Z,16Z)-docosapentaenoyl-CoA + L-carnitine <-> (4Z,7Z,10Z,13Z,16Z)-docosapentaenoylcarnitine + CoA  (cytosol)
   Genes: CPT1A or CPT1C or CPT1B

42. MAR02768, EC 2.3.1.21
   (11Z,14Z)-eicosadienoyl-CoA + L-carnitine <-> CoA + eicosadienoylcarnitine  (cytosol)
   Genes: CPT1A or CPT1C or CPT1B

43. MAR02771, EC 2.3.1.21
   (13Z,16Z)-docosadienoyl-CoA + L-carnitine -> (13Z,16Z)-docosadienoylcarnitine + CoA + H+  (cytosol)
   Genes: CPT1A or CPT1C or CPT1B Closed in the default model.

44. MAR02774, EC 2.3.1.21
   10,13,16-docosatrienoyl-CoA + L-carnitine <-> 10,13,16-docosatrienoylcarnitine + CoA  (cytosol)
   Genes: CPT1A or CPT1C or CPT1B

45. MAR02877, EC 2.3.1.21
   12,15,18,21-tetracosatetraenoyl-CoA + L-carnitine <-> 12,15,18,21-tetracosatetraenoylcarnitine + CoA  (cytosol)
   Genes: CPT1A or CPT1C or CPT1B

46. MAR03032, EC 2.3.1.21
   CoA + L-octanoylcarnitine <-> L-carnitine + octanoyl-CoA  (cytosol)
   Genes: CPT1A or CPT1C or CPT1B
   Evidence: PMID 1735445, 1988962, 2355017, 6361812, 7892212

47. MAR03521
   4(R),8-dimethyl-nonanoyl-CoA + L-carnitine <-> 4,8-dimethylnonanoylcarnitine + CoA  (cytosol)

48. MAR02594, EC 2.3.1.21
   CoA + O-propanoylcarnitine -> L-carnitine + propanoyl-CoA  (cytosol)
   Genes: CPT1A or CPT1C or CPT1B
   Evidence: PMID 12133002, 4475632, 5810070 Closed in the default model.

49. MAR02605, EC 2.3.1.21
   CoA + tridecanoylcarnitine -> L-carnitine + tridecanoyl-CoA  (cytosol)
   Genes: CPT1A or CPT1C or CPT1B Closed in the default model.

50. MAR02608, EC 2.3.1.21
   CoA + tetradecanoylcarnitine -> L-carnitine + myristoyl-CoA  (cytosol)
   Genes: CPT1A or CPT1C or CPT1B Closed in the default model.

51. MAR02636, EC 2.3.1.21
   CoA + palmitoleoyl-carnitine -> L-carnitine + palmitoleoyl-CoA  (cytosol)
   Genes: CPT1A or CPT1C or CPT1B
   Evidence: PMID 1735445, 1988962, 2355017, 6361812, 7892212 Closed in the default model.

52. MAR02660, EC 2.3.1.21
   CoA + octadecenoylcarnitine(7) -> cis-vaccenoyl-CoA + L-carnitine  (cytosol)
   Genes: CPT1A or CPT1C or CPT1B Closed in the default model.

53. MAR02663, EC 2.3.1.21
   CoA + L-oleoylcarnitine -> L-carnitine + oleoyl-CoA  (cytosol)
   Genes: CPT1A or CPT1C or CPT1B
   Evidence: PMID 1735445, 1988962, 2355017, 6361812, 7892212 Closed in the default model.

54. MAR02675, EC 2.3.1.21
   CoA + nonadecanoylcarnitine -> L-carnitine + nonadecanoyl-CoA  (cytosol)
   Genes: CPT1A or CPT1C or CPT1B Closed in the default model.

55. MAR02711, EC 2.3.1.21
   CoA + octadecatrienoylcarnitine -> L-carnitine + linolenoyl-CoA  (cytosol)
   Genes: CPT1A or CPT1C or CPT1B Closed in the default model.

56. MAR02755, EC 2.3.1.21
   arachidonyl-carnitine + CoA -> arachidonyl-CoA + L-carnitine  (cytosol)
   Genes: CPT1A or CPT1C or CPT1B
   Evidence: PMID 1735445, 1988962, 2355017, 6361812, 7892212 Closed in the default model.

Genes: CPT1A, CPT1C, CPT1B